SRR9221948.asm1 (Gibbons-Lab/2021_microbiome_course_data): Pyrimidine metabolism
Organism: an organism or community that the file does not name
20 reactions and 6 genes.
The model file names no subsystems; reactions are grouped by the subsystem or pathway that their identifiers have in BiGG, VMH, KEGG or MetaCyc, so a group may be only a fragment of its pathway.

1. DATP:cytidine 5'-phosphotransferase (DATCY), EC 2.7.1.48
   Cytidine + DATP → CMP + DADP + H+  (cytosol)
   Genes: k141_82_372

2. DATP:uridine 5'-phosphotransferase (DATUP), EC 2.7.1.48
   DATP + Uridine → DADP + H+ + UMP  (cytosol)
   Genes: k141_82_372

3. DCMP deaminase (DCMPDA), EC 3.5.4.12
   DCMP + H2O + H+ → DUMP + Ammonium  (cytosol)
   Genes: k141_89_46

4. DGTP:cytidine 5'-phosphotransferase (DGTCY), EC 2.7.1.48
   Cytidine + DGTP → CMP + DGDP + H+  (cytosol)
   Genes: k141_82_372

5. DGTP:uridine 5'-phosphotransferase (DGTUP), EC 2.7.1.48
   DGTP + Uridine → DGDP + H+ + UMP  (cytosol)
   Genes: k141_82_372

6. Dihydropyrimidinase (DHPD), EC 3.5.2.2
   5,6-dihydrouracil + H2O → N-Carbamoyl-beta-alanine + H+  (cytosol)
   Genes: k141_105_17

7. Beta-ureidopropionase (BUPN), EC 3.5.1.6
   N-Carbamoyl-beta-alanine + H2O + 2 H+ → Beta-Alanine + CO2 + Ammonium  (cytosol)
   Genes: k141_83_29

8. DTTP:cytidine 5'-phosphotransferase (DTTGY), EC 2.7.1.48
   Cytidine + DTTP → CMP + DTDP + H+  (cytosol)
   Genes: k141_82_372

9. DTTP:uridine 5'-phosphotransferase (DTTUP), EC 2.7.1.48
   DTTP + Uridine → DTDP + H+ + UMP  (cytosol)
   Genes: k141_82_372

10. RNTR3_2
   CTP + Reduced FMN → DCTP + FMN C17H19N4O9P + H2O  (cytosol)
   Genes: k141_15_42

11. DCTP:cytidine 5'-phosphotransferase (DCTCP), EC 2.7.1.48
   Cytidine + DCTP → CMP + DCDP + H+  (cytosol)
   Genes: k141_82_372

12. DCTP:uridine 5'-phosphotransferase (DCTUP), EC 2.7.1.48
   DCTP + Uridine → DCDP + H+ + UMP  (cytosol)
   Genes: k141_82_372

13. RNTR4_2
   Reduced FMN + UTP → DUTP + FMN C17H19N4O9P + H2O  (cytosol)
   Genes: k141_15_42

14. DUTP:cytidine 5'-phosphotransferase (DUTCP), EC 2.7.1.48
   Cytidine + DUTP ⇌ CMP + DUDP + H+  (cytosol)
   Genes: k141_82_372

15. DUTP:uridine 5'-phosphotransferase (DUTUP), EC 2.7.1.48
   DUTP + Uridine → DUDP + H+ + UMP  (cytosol)
   Genes: k141_82_372

16. UTP:cytidine 5'-phosphotransferase (UTCY), EC 2.7.1.48
   Cytidine + UTP → CMP + H+ + UDP  (cytosol)
   Genes: k141_82_372

17. UTP:uridine 5'-phosphotransferase (UTUP), EC 2.7.1.48
   Uridine + UTP → H+ + UDP + UMP  (cytosol)
   Genes: k141_82_372

18. ITP:cytidine 5'-phosphotransferase (ITCY), EC 2.7.1.48
   Cytidine + ITP → CMP + H+ + IDP  (cytosol)
   Genes: k141_82_372

19. Pyruvate kinase(5) (PYK5), EC 2.7.1.40
   H+ + IDP + Phosphoenolpyruvate → ITP + Pyruvate  (cytosol)
   Genes: k141_82_289

20. Uridine kinase (ITP:Uridine) (URIK3), EC 2.7.1.48
   ITP + Uridine → H+ + IDP + UMP  (cytosol)
   Genes: k141_82_372

Genes: k141_83_29, k141_82_372, k141_89_46, k141_105_17, k141_82_289, k141_15_42